Path2Models BMID000000142208: Carbon fixation in photosynthetic organisms
Organism: Streptococcus suis SC070731
15 reactions and 12 genes.
The model assigns no subsystems; reactions are grouped by the KEGG pathway of their KEGG reaction, so a group may be only a fragment of its pathway. Arrows are two-way because the pipeline did not curate directions.

reaction | equation | compartment | EC | gene rule | PMID
D-fructose-1,6-bisphosphate D-glyceraldehyde-3-phosphate-lyase (glycerone-phosphate-forming) | D-fructofuranose 1,6-bisphosphate(4-) <-> D-glyceraldehyde 3-phosphate + glycerone phosphate | intracellular | 4.1.2.13 | NJAUSS_0319 | -
D-glyceraldehyde-3-phosphate:NAD+ oxidoreductase (phosphorylating) | H(+) + NADH(2-) + 3-phosphonato-D-glyceroyl phosphate(4-) <-> D-glyceraldehyde 3-phosphate + NAD(+) + phosphate | intracellular | 1.2.1.12, 1.2.1.13, 1.2.1.59 | NJAUSS_0169 | -
D-glyceraldehyde-3-phosphate aldose-ketose-isomerase | glycerone phosphate <-> D-glyceraldehyde 3-phosphate | intracellular | 5.3.1.1 | NJAUSS_0500 | -
Sedoheptulose-7-phosphate:D-glyceraldehyde-3-phosphate glycolaldehyde transferase | sedoheptulose 7-phosphate(2-) + D-glyceraldehyde 3-phosphate <-> D-xylulose 5-phosphate(2-) + D-ribose 5-phosphate | intracellular | 2.2.1.1 | NJAUSS_0197 or NJAUSS_0198 or NJAUSS_1893 | -
D-ribose-5-phosphate aldose-ketose-isomerase | D-ribulose 5-phosphate(2-) <-> D-ribose 5-phosphate | intracellular | 5.3.1.20, 5.3.1.6 | NJAUSS_1343 | -
D-Ribulose-5-phosphate 3-epimerase | D-xylulose 5-phosphate(2-) <-> D-ribulose 5-phosphate(2-) | intracellular | 5.1.3.1 | NJAUSS_1839 | -
D-Fructose 6-phosphate:D-glyceraldehyde-3-phosphate glycolaldehyde transferase | D-xylulose 5-phosphate(2-) + D-erythrose 4-phosphate(2-) <-> D-glyceraldehyde 3-phosphate + beta-D-fructofuranose 6-phosphate(2-) | intracellular | 2.2.1.1 | NJAUSS_0197 or NJAUSS_0198 or NJAUSS_1893 | -
D-glyceraldehyde-3-phosphate:NADP+ oxidoreductase (phosphorylating) | H(+) + 3-phosphonato-D-glyceroyl phosphate(4-) + NADPH <-> NADP(+) + D-glyceraldehyde 3-phosphate + phosphate | intracellular | 1.2.1.13, 1.2.1.59 | NJAUSS_0169 | -
D-Fructose-1,6-bisphosphate 1-phosphohydrolase | H2O + D-fructofuranose 1,6-bisphosphate(4-) <-> beta-D-fructofuranose 6-phosphate(2-) + phosphate | intracellular | 3.1.3.11 | NJAUSS_0511 | -
Sedoheptulose 1,7-bisphosphate D-glyceraldehyde-3-phosphate-lyase | D-erythrose 4-phosphate(2-) + glycerone phosphate <-> sedoheptulose 1,7-bisphosphate(4-) | intracellular | 4.1.2.-, 4.1.2.13 | NJAUSS_0319 | -
ATP:3-phospho-D-glycerate 1-phosphotransferase | 3-phosphonato-D-glyceroyl phosphate(4-) + ADP <-> 3-phospho-D-glycerate + ATP | intracellular | 2.7.2.3 | NJAUSS_0170 | -
L-Alanine:2-oxoglutarate aminotransferase | pyruvate + L-glutamate <-> 2-oxoglutarate + L-alanine zwitterion | intracellular | 2.6.1.2 | NJAUSS_0332 | -
L-Aspartate:2-oxoglutarate aminotransferase | oxaloacetate + L-glutamate <-> 2-oxoglutarate + L-aspartate(1-) | intracellular | 2.6.1.1 | NJAUSS_0332 | -
phosphate:oxaloacetate carboxy-lyase (adding phosphate;phosphoenolpyruvate-forming) | H(+) + oxaloacetate + phosphate <-> CO(2) + H2O + phosphoenolpyruvate | intracellular | 4.1.1.31 | NJAUSS_0496 | -
ATP:oxaloacetate carboxy-lyase (transphosphorylating;phosphoenolpyruvate-forming) | CO(2) + ADP + phosphoenolpyruvate <-> ATP + oxaloacetate | intracellular | 4.1.1.49 | NJAUSS_0496 | -